Reactions with no subsystem in Saccharomyces cerevisiae S288C (part 128 of 128)
Subsystem of modelSCE_SOD (edkerk/pcSecYeastSpecies), a genome-scale metabolic model of Saccharomyces cerevisiae S288C. It holds 21258 reactions and 874 genes.

- 702 H2O + 351 ATP + 351 GTP + 9 Ala-tRNA(Ala) + 16 Arg-tRNA(Arg) + 7 Asn-tRNA(Asn) + 11 Asp-tRNA(Asp) + Cys-tRNA(Cys) + 6 Gln-tRNA(Gln) + 10 Glu-tRNA(Glu) + 15 Gly-tRNA(Gly) + 3 His-tRNA(His) + 10 Ile-tRNA(Ile) + 11 Leu-tRNA(Leu) + 17 Lys-tRNA(Lys) + 5 Met-tRNA(Met) + 7 Phe-tRNA(Phe) + 5 Pro-tRNA(Pro) + 10 Ser-tRNA(Ser) + 11 Thr-tRNA(Thr) + Trp-tRNA(Trp) + 5 Tyr-tRNA(Tyr) + 15 Val-tRNA(Val) -> 702 H+ + 702 phosphate + 351 ADP + 351 GDP + 9 tRNA(Ala) + 16 tRNA(Arg) + 7 tRNA(Asn) + 11 tRNA(Asp) + tRNA(Cys) + 6 tRNA(Gln) + 10 tRNA(Glu) + 15 tRNA(Gly) + 3 tRNA(His) + 10 tRNA(Ile) + 11 tRNA(Leu) + 17 tRNA(Lys) + 5 tRNA(Met) + 7 tRNA(Phe) + 5 tRNA(Pro) + 10 tRNA(Ser) + 11 tRNA(Thr) + tRNA(Trp) + 5 tRNA(Tyr) + 15 tRNA(Val) + YPR102C_peptide in the cytoplasm. r_YPR102C_peptide_translation, no gene assigned.
- 1154 H2O + 577 ATP + 577 GTP + 25 Ala-tRNA(Ala) + 13 Arg-tRNA(Arg) + 12 Asn-tRNA(Asn) + 17 Asp-tRNA(Asp) + 5 Cys-tRNA(Cys) + 13 Gln-tRNA(Gln) + 15 Glu-tRNA(Glu) + 27 Gly-tRNA(Gly) + 7 His-tRNA(His) + 16 Ile-tRNA(Ile) + 23 Leu-tRNA(Leu) + 14 Lys-tRNA(Lys) + 5 Met-tRNA(Met) + 12 Phe-tRNA(Phe) + 8 Pro-tRNA(Pro) + 22 Ser-tRNA(Ser) + 16 Thr-tRNA(Thr) + 6 Trp-tRNA(Trp) + 12 Tyr-tRNA(Tyr) + 20 Val-tRNA(Val) -> 1154 H+ + 1154 phosphate + 577 ADP + 577 GDP + 25 tRNA(Ala) + 13 tRNA(Arg) + 12 tRNA(Asn) + 17 tRNA(Asp) + 5 tRNA(Cys) + 13 tRNA(Gln) + 15 tRNA(Glu) + 27 tRNA(Gly) + 7 tRNA(His) + 16 tRNA(Ile) + 23 tRNA(Leu) + 14 tRNA(Lys) + 5 tRNA(Met) + 12 tRNA(Phe) + 8 tRNA(Pro) + 22 tRNA(Ser) + 16 tRNA(Thr) + 6 tRNA(Trp) + 12 tRNA(Tyr) + 20 tRNA(Val) + YPR103W_peptide in the cytoplasm. r_YPR103W_peptide_translation, no gene assigned.
- 1722 H2O + 861 ATP + 861 GTP + 32 Ala-tRNA(Ala) + 16 Arg-tRNA(Arg) + 23 Asn-tRNA(Asn) + 24 Asp-tRNA(Asp) + 5 Cys-tRNA(Cys) + 16 Gln-tRNA(Gln) + 42 Glu-tRNA(Glu) + 18 Gly-tRNA(Gly) + 4 His-tRNA(His) + 22 Ile-tRNA(Ile) + 50 Leu-tRNA(Leu) + 38 Lys-tRNA(Lys) + 7 Met-tRNA(Met) + 14 Phe-tRNA(Phe) + 8 Pro-tRNA(Pro) + 33 Ser-tRNA(Ser) + 21 Thr-tRNA(Thr) + 3 Trp-tRNA(Trp) + 26 Tyr-tRNA(Tyr) + 28 Val-tRNA(Val) -> 1722 H+ + 1722 phosphate + 861 ADP + 861 GDP + 32 tRNA(Ala) + 16 tRNA(Arg) + 23 tRNA(Asn) + 24 tRNA(Asp) + 5 tRNA(Cys) + 16 tRNA(Gln) + 42 tRNA(Glu) + 18 tRNA(Gly) + 4 tRNA(His) + 22 tRNA(Ile) + 50 tRNA(Leu) + 38 tRNA(Lys) + 7 tRNA(Met) + 14 tRNA(Phe) + 8 tRNA(Pro) + 33 tRNA(Ser) + 21 tRNA(Thr) + 3 tRNA(Trp) + 26 tRNA(Tyr) + 28 tRNA(Val) + YPR108W_peptide in the cytoplasm. r_YPR108W_peptide_translation, no gene assigned.
- 3554 H2O + 1777 ATP + 1777 GTP + 61 Ala-tRNA(Ala) + 54 Arg-tRNA(Arg) + 52 Asn-tRNA(Asn) + 64 Asp-tRNA(Asp) + Cys-tRNA(Cys) + 37 Gln-tRNA(Gln) + 93 Glu-tRNA(Glu) + 45 Gly-tRNA(Gly) + 15 His-tRNA(His) + 38 Ile-tRNA(Ile) + 72 Leu-tRNA(Leu) + 95 Lys-tRNA(Lys) + 18 Met-tRNA(Met) + 45 Phe-tRNA(Phe) + 26 Pro-tRNA(Pro) + 61 Ser-tRNA(Ser) + 41 Thr-tRNA(Thr) + 3 Trp-tRNA(Trp) + 14 Tyr-tRNA(Tyr) + 53 Val-tRNA(Val) -> 3554 H+ + 3554 phosphate + 1777 ADP + 1777 GDP + 61 tRNA(Ala) + 54 tRNA(Arg) + 52 tRNA(Asn) + 64 tRNA(Asp) + tRNA(Cys) + 37 tRNA(Gln) + 93 tRNA(Glu) + 45 tRNA(Gly) + 15 tRNA(His) + 38 tRNA(Ile) + 72 tRNA(Leu) + 95 tRNA(Lys) + 18 tRNA(Met) + 45 tRNA(Phe) + 26 tRNA(Pro) + 61 tRNA(Ser) + 41 tRNA(Thr) + 3 tRNA(Trp) + 14 tRNA(Tyr) + 53 tRNA(Val) + YPR112C_peptide in the cytoplasm. r_YPR112C_peptide_translation, no gene assigned.
- 586 H2O + 293 ATP + 293 GTP + 9 Ala-tRNA(Ala) + 12 Arg-tRNA(Arg) + 10 Asn-tRNA(Asn) + 4 Asp-tRNA(Asp) + 2 Cys-tRNA(Cys) + 2 Gln-tRNA(Gln) + 7 Glu-tRNA(Glu) + 16 Gly-tRNA(Gly) + 2 His-tRNA(His) + 5 Ile-tRNA(Ile) + 13 Leu-tRNA(Leu) + 22 Lys-tRNA(Lys) + 2 Met-tRNA(Met) + 6 Phe-tRNA(Phe) + 6 Pro-tRNA(Pro) + 10 Ser-tRNA(Ser) + 2 Thr-tRNA(Thr) + 2 Trp-tRNA(Trp) + Tyr-tRNA(Tyr) + 13 Val-tRNA(Val) -> 586 H+ + 586 phosphate + 293 ADP + 293 GDP + 9 tRNA(Ala) + 12 tRNA(Arg) + 10 tRNA(Asn) + 4 tRNA(Asp) + 2 tRNA(Cys) + 2 tRNA(Gln) + 7 tRNA(Glu) + 16 tRNA(Gly) + 2 tRNA(His) + 5 tRNA(Ile) + 13 tRNA(Leu) + 22 tRNA(Lys) + 2 tRNA(Met) + 6 tRNA(Phe) + 6 tRNA(Pro) + 10 tRNA(Ser) + 2 tRNA(Thr) + 2 tRNA(Trp) + tRNA(Tyr) + 13 tRNA(Val) + YPR132W_peptide in the cytoplasm. r_YPR132W_peptide_translation, no gene assigned.
- 2298 H2O + 1149 ATP + 1149 GTP + 32 Ala-tRNA(Ala) + 34 Arg-tRNA(Arg) + 27 Asn-tRNA(Asn) + 42 Asp-tRNA(Asp) + 6 Cys-tRNA(Cys) + 18 Gln-tRNA(Gln) + 54 Glu-tRNA(Glu) + 38 Gly-tRNA(Gly) + 8 His-tRNA(His) + 35 Ile-tRNA(Ile) + 47 Leu-tRNA(Leu) + 51 Lys-tRNA(Lys) + 6 Met-tRNA(Met) + 24 Phe-tRNA(Phe) + 19 Pro-tRNA(Pro) + 47 Ser-tRNA(Ser) + 29 Thr-tRNA(Thr) + 8 Trp-tRNA(Trp) + 18 Tyr-tRNA(Tyr) + 31 Val-tRNA(Val) -> 2298 H+ + 2298 phosphate + 1149 ADP + 1149 GDP + 32 tRNA(Ala) + 34 tRNA(Arg) + 27 tRNA(Asn) + 42 tRNA(Asp) + 6 tRNA(Cys) + 18 tRNA(Gln) + 54 tRNA(Glu) + 38 tRNA(Gly) + 8 tRNA(His) + 35 tRNA(Ile) + 47 tRNA(Leu) + 51 tRNA(Lys) + 6 tRNA(Met) + 24 tRNA(Phe) + 19 tRNA(Pro) + 47 tRNA(Ser) + 29 tRNA(Thr) + 8 tRNA(Trp) + 18 tRNA(Tyr) + 31 tRNA(Val) + YPR137W_peptide in the cytoplasm. r_YPR137W_peptide_translation, no gene assigned.
- 1006 H2O + 503 ATP + 503 GTP + 21 Ala-tRNA(Ala) + 12 Arg-tRNA(Arg) + 14 Asn-tRNA(Asn) + 22 Asp-tRNA(Asp) + 6 Gln-tRNA(Gln) + 36 Glu-tRNA(Glu) + 10 Gly-tRNA(Gly) + 3 His-tRNA(His) + 13 Ile-tRNA(Ile) + 17 Leu-tRNA(Leu) + 41 Lys-tRNA(Lys) + 4 Met-tRNA(Met) + 5 Phe-tRNA(Phe) + 4 Pro-tRNA(Pro) + 23 Ser-tRNA(Ser) + 9 Thr-tRNA(Thr) + 2 Tyr-tRNA(Tyr) + 9 Val-tRNA(Val) -> 1006 H+ + 1006 phosphate + 503 ADP + 503 GDP + 21 tRNA(Ala) + 12 tRNA(Arg) + 14 tRNA(Asn) + 22 tRNA(Asp) + 6 tRNA(Gln) + 36 tRNA(Glu) + 10 tRNA(Gly) + 3 tRNA(His) + 13 tRNA(Ile) + 17 tRNA(Leu) + 41 tRNA(Lys) + 4 tRNA(Met) + 5 tRNA(Phe) + 4 tRNA(Pro) + 23 tRNA(Ser) + 9 tRNA(Thr) + 2 tRNA(Tyr) + 9 tRNA(Val) + YPR143W_peptide in the cytoplasm. r_YPR143W_peptide_translation, no gene assigned.
- 2214 H2O + 1107 ATP + 1107 GTP + 33 Ala-tRNA(Ala) + 15 Arg-tRNA(Arg) + 36 Asn-tRNA(Asn) + 29 Asp-tRNA(Asp) + 3 Cys-tRNA(Cys) + 19 Gln-tRNA(Gln) + 39 Glu-tRNA(Glu) + 13 Gly-tRNA(Gly) + 15 His-tRNA(His) + 34 Ile-tRNA(Ile) + 75 Leu-tRNA(Leu) + 41 Lys-tRNA(Lys) + 13 Met-tRNA(Met) + 37 Phe-tRNA(Phe) + 27 Pro-tRNA(Pro) + 46 Ser-tRNA(Ser) + 24 Thr-tRNA(Thr) + 7 Trp-tRNA(Trp) + 20 Tyr-tRNA(Tyr) + 27 Val-tRNA(Val) -> 2214 H+ + 2214 phosphate + 1107 ADP + 1107 GDP + 33 tRNA(Ala) + 15 tRNA(Arg) + 36 tRNA(Asn) + 29 tRNA(Asp) + 3 tRNA(Cys) + 19 tRNA(Gln) + 39 tRNA(Glu) + 13 tRNA(Gly) + 15 tRNA(His) + 34 tRNA(Ile) + 75 tRNA(Leu) + 41 tRNA(Lys) + 13 tRNA(Met) + 37 tRNA(Phe) + 27 tRNA(Pro) + 46 tRNA(Ser) + 24 tRNA(Thr) + 7 tRNA(Trp) + 20 tRNA(Tyr) + 27 tRNA(Val) + YPR144C_peptide in the cytoplasm. r_YPR144C_peptide_translation, no gene assigned.
- 52.7012 Ala-tRNA(Ala) + 18.4592 Arg-tRNA(Arg) + 11.682 Asn-tRNA(Asn) + 34.1731 Asp-tRNA(Asp) + 0.758126 Cys-tRNA(Cys) + 12.107 Gln-tRNA(Gln) + 34.667 Glu-tRNA(Glu) + 33.3575 Gly-tRNA(Gly) + 7.61572 His-tRNA(His) + 22.135 Ile-tRNA(Ile) + 34.0467 Leu-tRNA(Leu) + 32.8751 Lys-tRNA(Lys) + 5.82379 Met-tRNA(Met) + 15.3808 Phe-tRNA(Phe) + 18.9187 Pro-tRNA(Pro) + 21.2964 Ser-tRNA(Ser) + 21.9857 Thr-tRNA(Thr) + 3.26224 Trp-tRNA(Trp) + 11.7165 Tyr-tRNA(Tyr) + 30.394 Val-tRNA(Val) -> 52.7012 tRNA(Ala) + 18.4592 tRNA(Arg) + 11.682 tRNA(Asn) + 34.1731 tRNA(Asp) + 0.758126 tRNA(Cys) + 12.107 tRNA(Gln) + 34.667 tRNA(Glu) + 33.3575 tRNA(Gly) + 7.61572 tRNA(His) + 22.135 tRNA(Ile) + 34.0467 tRNA(Leu) + 32.8751 tRNA(Lys) + 5.82379 tRNA(Met) + 15.3808 tRNA(Phe) + 18.9187 tRNA(Pro) + 21.2964 tRNA(Ser) + 21.9857 tRNA(Thr) + 3.26224 tRNA(Trp) + 11.7165 tRNA(Tyr) + 30.394 tRNA(Val) + dummyER_peptide in the cytoplasm. translate_dummyER, no gene assigned.
- dummyER_peptide -> dummyER_translocate_1 in the cytoplasm. dummyER signal peptide recognition, no gene assigned.
- dummyER_translocate_1 -> dummyER_translocate_2 in the cytoplasm. dummyER signal peptide recognition, no gene assigned.
- 2 H2O + 2 GTP + dummyER_translocate_2 -> H+ + 2 phosphate + 2 GDP + dummyER_translocate_3 in the cytoplasm. Biding of dummyER-SRPC-SRC to the translocator SEC61C SRCPC and SRC dissociation, no gene assigned.
- 2 H2O + 2 GTP + dummyER_translocate_2 -> H+ + 2 phosphate + 2 GDP + dummyER_translocate_3 in the cytoplasm. Biding of dummyER-SRPC-SRC to the translocator SEC61C alternative SRCPC and SRC dissociation, no gene assigned.
- 52.7012 Ala-tRNA(Ala) + 18.4592 Arg-tRNA(Arg) + 11.682 Asn-tRNA(Asn) + 34.1731 Asp-tRNA(Asp) + 0.758126 Cys-tRNA(Cys) + 12.107 Gln-tRNA(Gln) + 34.667 Glu-tRNA(Glu) + 33.3575 Gly-tRNA(Gly) + 7.61572 His-tRNA(His) + 22.135 Ile-tRNA(Ile) + 34.0467 Leu-tRNA(Leu) + 32.8751 Lys-tRNA(Lys) + 5.82379 Met-tRNA(Met) + 15.3808 Phe-tRNA(Phe) + 18.9187 Pro-tRNA(Pro) + 21.2964 Ser-tRNA(Ser) + 21.9857 Thr-tRNA(Thr) + 3.26224 Trp-tRNA(Trp) + 11.7165 Tyr-tRNA(Tyr) + 30.394 Val-tRNA(Val) -> 52.7012 tRNA(Ala) + 18.4592 tRNA(Arg) + 11.682 tRNA(Asn) + 34.1731 tRNA(Asp) + 0.758126 tRNA(Cys) + 12.107 tRNA(Gln) + 34.667 tRNA(Glu) + 33.3575 tRNA(Gly) + 7.61572 tRNA(His) + 22.135 tRNA(Ile) + 34.0467 tRNA(Leu) + 32.8751 tRNA(Lys) + 5.82379 tRNA(Met) + 15.3808 tRNA(Phe) + 18.9187 tRNA(Pro) + 21.2964 tRNA(Ser) + 21.9857 tRNA(Thr) + 3.26224 tRNA(Trp) + 11.7165 tRNA(Tyr) + 30.394 tRNA(Val) + dummy in the cytoplasm. translate_dummy, no gene assigned.
- SOD_peptide -> SOD_translocate_1 in the cytoplasm. SOD signal peptide recognition, no gene assigned.
- SOD_translocate_1 -> SOD_translocate_2 in the cytoplasm. SOD signal peptide recognition, no gene assigned.
- 2 H2O + 2 GTP + SOD_translocate_2 -> H+ + 2 phosphate + 2 GDP + SOD_translocate_3 in the cytoplasm. Biding of SOD-SRPC-SRC to the translocator SEC61C SRCPC and SRC dissociation, no gene assigned.
- 2 H2O + 2 GTP + SOD_translocate_2 -> H+ + 2 phosphate + 2 GDP + SOD_translocate_3 in the cytoplasm. Biding of SOD-SRPC-SRC to the translocator SEC61C alternative SRCPC and SRC dissociation, no gene assigned.
- 626 H2O + 313 ATP + 313 GTP + 13 Ala-tRNA(Ala) + 5 Arg-tRNA(Arg) + 11 Asn-tRNA(Asn) + 11 Asp-tRNA(Asp) + 2 Cys-tRNA(Cys) + 5 Gln-tRNA(Gln) + 8 Glu-tRNA(Glu) + 22 Gly-tRNA(Gly) + 8 His-tRNA(His) + 10 Ile-tRNA(Ile) + 9 Leu-tRNA(Leu) + 8 Lys-tRNA(Lys) + 2 Met-tRNA(Met) + 5 Phe-tRNA(Phe) + 5 Pro-tRNA(Pro) + 11 Ser-tRNA(Ser) + 9 Thr-tRNA(Thr) + Trp-tRNA(Trp) + 11 Val-tRNA(Val) -> 626 H+ + 626 phosphate + 313 ADP + 313 GDP + 13 tRNA(Ala) + 5 tRNA(Arg) + 11 tRNA(Asn) + 11 tRNA(Asp) + 2 tRNA(Cys) + 5 tRNA(Gln) + 8 tRNA(Glu) + 22 tRNA(Gly) + 8 tRNA(His) + 10 tRNA(Ile) + 9 tRNA(Leu) + 8 tRNA(Lys) + 2 tRNA(Met) + 5 tRNA(Phe) + 5 tRNA(Pro) + 11 tRNA(Ser) + 9 tRNA(Thr) + tRNA(Trp) + 11 tRNA(Val) + SOD_peptide in the cytoplasm. r_SOD_peptide_translation, no gene assigned.